Thiamine metabolism in Treponema succinifaciens (metagenomic species pangenome msp_0905c)
Subsystem of Gut microbiome atlas model msp_0905c, a genome-scale metabolic model of Treponema succinifaciens (metagenomic species pangenome msp_0905c). It holds 10 reactions.
The model file names no subsystems; reactions are grouped by the subsystem or pathway that their identifiers have in BiGG, VMH, KEGG or MetaCyc, so a group may be only a fragment of its pathway.

- ATP + Toxopyrimidine => ADP + 4-Amino-5-phosphomethyl-2-methylpyrimidine in the cytosol. ATP:4-amino-5-hydroxymethyl-2-methylpyrimidine 5-phosphotransferase (EC 2.7.1.49), no gene assigned.
- ATP + 4-Amino-5-phosphomethyl-2-methylpyrimidine <=> ADP + 4-Amino-2-methyl-5-diphosphomethylpyrimidine in the cytosol. ATP:4-amino-2-methyl-5-phosphomethylpyrimidine phosphotransferase (EC 2.7.4.7), no gene assigned.
- H+ + 4-Methyl-5--2-phosphoethyl-thiazole + 4-Amino-2-methyl-5-diphosphomethylpyrimidine <=> PPi + Thiamine phosphate in the cytosol. 2-Methyl-4-amino-5-hydroxymethylpyrimidine-diphosphate:4-methyl-5- (EC 2.5.1.3), no gene assigned.
- H2O + Thiamine phosphate => Phosphate + H+ + Thiamin in the cytosol. thiamin phosphatase, extracellular (EC 3.1.3.-, 3.1.3.2), no gene assigned.
- ATP + Thiamin => AMP + TPP in the cytosol. ATP:thiamin pyrophosphotransferase (EC 2.7.6.2), no gene assigned.
- H2O + TPP => Phosphate + H+ + Thiamine phosphate in the cytosol. Thiamin diphosphate phosphohydrolase (EC 3.6.1.15), no gene assigned.
- ATP + TPP <=> ADP + Thiamin triphosphate in the cytosol. ATP:thiamin pyrophosphotransferase (EC 2.7.4.15, 2.7.6.2), no gene assigned.
- ATP + 4-Methyl-5--2-hydroxyethyl-thiazole => ADP + 4-Methyl-5--2-phosphoethyl-thiazole in the cytosol. ATP:4-methyl-5-(2-hydroxyethyl)-thiazole 2-phosphotransferase (EC 2.7.1.50), no gene assigned.
- Pyruvate + H+ + Glyceraldehyde3-phosphate => CO2 + 1-deoxy-D-xylulose5-phosphate in the cytosol. 1-Deoxy-D-xylulose-5-phosphate pyruvate-lyase (carboxylating) (EC 2.2.1.7), no gene assigned.
- L-Cysteine + C15811 <=> L-Alanine + C15812 in the cytosol. L-cysteine:[ThiI] sulfurtransferase (EC 2.8.1.7), no gene assigned.